Cardiolipin Biosynthesis CL(20:3(11Z,14Z,17Z)/20:5(5Z,8Z,11Z,14Z,17Z)/22:6(4Z,7Z,10Z,13Z,16Z,19Z)/14:0) (SMP0251873)

Organism: Homo sapiens
Category: Metabolite Pathway / Metabolic

Description
Cardiolipin (CL) is an important component of the inner mitochondrial membrane where it constitutes about 20% of the total lipid composition. It is essential for the optimal function of numerous enzymes that are involved in mitochondrial energy metabolism (Wikipedia). Cardiolipin biosynthesis occurs mainly in the mitochondria, but there also exists an alternative synthesis route for CDP-diacylglycerol that takes place in the endoplasmic reticulum. This second route may supplement this pathway. All membrane-localized enzymes are coloured dark green in the image. First, dihydroxyacetone phosphate (or glycerone phosphate) from glycolysis is used by the cytosolic enzyme glycerol-3-phosphate dehydrogenase [NAD(+)] to synthesize sn-glycerol 3-phosphate. Second, the mitochondrial outer membrane enzyme glycerol-3-phosphate acyltransferase esterifies an acyl-group to the sn-1 position of sn-glycerol 3-phosphate to form 1-acyl-sn-glycerol 3-phosphate (lysophosphatidic acid or LPA). Third, the enzyme 1-acyl-sn-glycerol-3-phosphate acyltransferase converts LPA into phosphatidic acid (PA or 1,2-diacyl-sn-glycerol 3-phosphate) by esterifying an acyl-group to the sn-2 position of the glycerol backbone. PA is then transferred to the inner mitochondrial membrane to continue cardiolipin synthesis. Fourth, magnesium-dependent phosphatidate cytidylyltransferase catalyzes the conversion of PA into CDP-diacylglycerol. Fifth, CDP-diacylglycerol--glycerol-3-phosphate 3-phosphatidyltransferase synthesizes phosphatidylglycerophosphate (PGP). Sixth, phosphatidylglycerophosphatase and protein-tyrosine phosphatase dephosphorylates PGP to form phosphatidylglycerol (PG). Last, cardiolipin synthase catalyzes the synthesis of cardiolipin by transferring a phosphatidyl group from a second CDP-diacylglycerol to PG. It requires a divalent metal cation cofactor.

Proteins
Glycerol-3-phosphate dehydrogenase [NAD(+)], cytoplasmic (GPD1, P21695); 1-Acyl-sn-glycerol-3-phosphate acyltransferase epsilon (AGPAT5, Q9NUQ2); Phosphatidate cytidylyltransferase 2 (CDS2, O95674); CDP-diacylglycerol--glycerol-3-phosphate 3-phosphatidyltransferase, mitochondrial (PGS1, Q32NB8); Phosphatidylglycerophosphatase and protein-tyrosine phosphatase 1 (PTPMT1, Q8WUK0); Cardiolipin synthase (CRLS1, Q9UJA2); Glycerol-3-phosphate acyltransferase

Genes in the diagram
GPAM

Metabolites
Coenzyme A; Cytidine monophosphate; Cytidine triphosphate; Dihydroxyacetone phosphate; Eicosapentaenoyl-CoA; Eicosatrienoyl-CoA; Glycerol 3-phosphate; Hydrogen Ion; NAD; NADH; PG(16:0/16:0); Phosphate; Pyrophosphate; Water

Reactions among these elements
1. Dihydroxyacetone phosphate + NADH => Glycerol 3-phosphate + NAD; enzyme: Glycerol-3-phosphate dehydrogenase [NAD(+)], cytoplasmic (GPD1)

References
PMID 16678169, PMID 21173190, PMID 22409430, PMID 18238778, PMID 24549054, PMID 7772607, PMID 14702039, PMID 17974005